A KEGG organism pathway
Organism: Corynebacterium pseudotuberculosis C231 (Prokaryotes > Bacteria > Actinomycetota > Corynebacterium)
Genes are placed on KEGG's reference pathway by orthology. The organism may not use every step.

## Reactions
D-Glucose 1-phosphate => UDP-glucose. UTP + D-Glucose 1-phosphate <=> Diphosphate + UDP-glucose (R00289, EC 2.7.7.9). Catalysed by UTP--glucose-1-phosphate uridylyltransferase: CPC231_03360.
D-Ribulose 5-phosphate <=> D-Xylulose 5-phosphate (R01529, EC 5.1.3.1). Catalysed by ribulose-phosphate 3-epimerase: rpe (CPC231_05640).

The pathway described above: Pentose and glucuronate interconversions - Corynebacterium pseudotuberculosis C231
KEGG pathway cpq00040
Class: Metabolism > Carbohydrate metabolism
